AGORA2 Enterococcus casseliflavus EC30: Vitamin B6 metabolism
Organism: Enterococcus casseliflavus EC30
4 reactions and 4 genes.

reaction | equation | compartment | EC | gene rule | PMID
Erythrose 4-phosphate dehydrogenase | D-Erythrose 4-phosphate + H2O + NAD+ ⇌ 4-Phospho-D-erythronate + 2 H+ + NADH | cytosol | 1.2.1.72 | EGAG_RS11340 or EGAG_RS05130 | -
Pyridoxine biosynthesis glutamine amidotransferase | Glyceraldehyde 3-phosphate + L-glutamine + D-ribulose 5-phosphate(2-) → L-glutamate + 3 H2O + H+ + phosphate + Pyridoxal 5-phosphate | cytosol | 2.4.2.- | - | -
O-Phospho-4-hydroxy-L-threonine:2-oxoglutarate aminotransferase | L-glutamate + 2-Oxo-3-hydroxy-4-phosphobutanoate ⇌ 2-Oxoglutarate + O-Phospho-4-hydroxy-L-threonine | cytosol | 2.6.1.52 | EGAG_RS10090 | -
4-Hydroxy-L-threonine synthase | H2O + O-Phospho-4-hydroxy-L-threonine → 4-Hydroxy-L-threonine + phosphate | cytosol | 4.2.3.1 | EGAG_RS03445 | -

Genes: EGAG_RS03445, EGAG_RS11340, EGAG_RS05130, EGAG_RS10090